Generated by homology with MetaCyc database (JunGeng/Microbiota-D3): 5-aminoimidazole ribonucleotide biosynthesis I
Organism: an organism or community that the file does not name
4 reactions and 5 genes.

1. phosphoribosylaminemdashglycine ligase;phosphoribosylglycinamidine synthetase;phosphoribosylglycinamide ligase (GLYRIBONUCSYN-RXN), EC 6.3.4.13
   5-phospho-beta-D-ribosylamine + ATP + glycine → N1-(5-phospho-beta-D-ribosyl)glycinamide + ADP + H+ + phosphate  (system)
   Genes: WP_003505068.1 or WP_003505070.1

2. phosphoribosylglycinamide formyltransferase (GART-RXN), EC 2.1.2.2
   N1-(5-phospho-beta-D-ribosyl)glycinamide + FORMYL-THF-GLU-N ⇌ N2-formyl-N1-(5-phospho-beta-D-ribosyl)glycinamide + H+ + H4PteGlun  (system)
   Genes: WP_003505068.1

3. phosphoribosylformylglycinamidine cyclo-ligase;phosphoribosylformylglycinamide cyclo-ligase;phosphoribosylaminoimidazole synthetase (AIRS-RXN), EC 6.3.3.1
   2-(formamido)-N1-(5-phospho-beta-D-ribosyl)acetamidine + ATP → 5-amino-1-(5-phospho-beta-D-ribosyl)imidazole + ADP + H+ + phosphate  (system)
   Genes: WP_003505066.1 or WP_003505068.1

4. amidophosphoribosyltransferase;phosphoribosylpyrophosphate amidotransferase (PRPPAMIDOTRANS-RXN), EC 2.4.2.14
   5-phospho-beta-D-ribosylamine + L-glutamate + diphosphate ⇌ L-glutamine + 5-phospho-alpha-D-ribose 1-diphosphate + H2O  (system)
   Genes: WP_003499047.1 or WP_004462372.1